One subsystem of Gut microbiome atlas model msp_0055, a genome-scale metabolic model of Firmicutes bacterium CAG:65 / [Clostridium] sp. 2789STDY5608883 (metagenomic species pangenome msp_0055): 9 reactions.
The model file names no subsystems; reactions are grouped by the subsystem or pathway that their identifiers have in BiGG, VMH, KEGG or MetaCyc, so a group may be only a fragment of its pathway.

1. ATP:4-amino-5-hydroxymethyl-2-methylpyrimidine 5-phosphotransferase, EC 2.7.1.49
   ATP + Toxopyrimidine => ADP + 4-Amino-5-phosphomethyl-2-methylpyrimidine  (cytosol)

2. ATP:4-amino-2-methyl-5-phosphomethylpyrimidine phosphotransferase, EC 2.7.4.7
   ATP + 4-Amino-5-phosphomethyl-2-methylpyrimidine <=> ADP + 4-Amino-2-methyl-5-diphosphomethylpyrimidine  (cytosol)

3. 2-Methyl-4-amino-5-hydroxymethylpyrimidine-diphosphate:4-methyl-5-, EC 2.5.1.3
   H+ + 4-Methyl-5--2-phosphoethyl-thiazole + 4-Amino-2-methyl-5-diphosphomethylpyrimidine <=> PPi + Thiamine phosphate  (cytosol)

4. thiamin phosphatase, extracellular, EC 3.1.3.-, 3.1.3.2
   H2O + Thiamine phosphate => Phosphate + H+ + Thiamin  (cytosol)

5. ATP:thiamin pyrophosphotransferase, EC 2.7.6.2
   ATP + Thiamin => AMP + TPP  (cytosol)

6. Thiamin diphosphate phosphohydrolase, EC 3.6.1.15
   H2O + TPP => Phosphate + H+ + Thiamine phosphate  (cytosol)

7. ATP:4-methyl-5-(2-hydroxyethyl)-thiazole 2-phosphotransferase, EC 2.7.1.50
   ATP + 4-Methyl-5--2-hydroxyethyl-thiazole => ADP + 4-Methyl-5--2-phosphoethyl-thiazole  (cytosol)

8. 1-Deoxy-D-xylulose-5-phosphate pyruvate-lyase (carboxylating), EC 2.2.1.7
   Pyruvate + H+ + Glyceraldehyde3-phosphate => CO2 + 1-deoxy-D-xylulose5-phosphate  (cytosol)

9. L-cysteine:[ThiI] sulfurtransferase, EC 2.8.1.7
   L-Cysteine + C15811 <=> L-Alanine + C15812  (cytosol)

Subsystem: Thiamine metabolism